Generated by homology with MetaCyc database (JunGeng/Microbiota-D3): UDP-N-acetylmuramoyl-pentapeptide biosynthesis I (meso-diaminopimelate containing)
Organism: Mitsuokella multacida DSM 20544
6 reactions and 6 genes.

reaction | equation | compartment | EC | gene rule | PMID
glutamate racemase | L-glutamate <-> D-glutamate | system | 5.1.1.3 | murI [WP_005841415.1] | -
UDP-N-acetylmuramoylalanine--D-glutamate ligase;UDP-N-acetylmuramoyl-L-alaninemdashD-glutamate ligase | ATP + UDP-N-acetyl-alpha-D-muramoyl-L-alanine + D-glutamate -> ADP + H+ + phosphate + UDP-N-acetyl-alpha-D-muramoyl-L-alanyl-D-glutamate | system | 6.3.2.9 | WP_005842947.1 | -
D-alanine-D-alanine ligase;D-alaninemdashD-alanine ligase;D-alanine--D-alanine ligase;D-alanine:D-alanine ligase | ATP + 2 D-alanine -> ADP + D-alanyl-D-alanine + H+ + phosphate | system | 6.3.2.4 | MITSMUL_RS11615 [WP_005842953.1] | -
UDP-N-acetylglucosamine 1-carboxyvinyltransferase;UDP-N-acetylglucosamine enolpyruvyl transferase | phosphoenolpyruvate + UDP-N-acetyl-alpha-D-glucosamine -> phosphate + UDP-N-acetyl-alpha-D-glucosamine-enolpyruvate | system | 2.5.1.7 | murA [WP_005843005.1] | -
UDP-N-acetylenolpyruvylglucosamine reductase;UDP-N-acetylenolpyruvoylglucosamine reductase | NADPH + H+ + UDP-N-acetyl-alpha-D-glucosamine-enolpyruvate -> NADP+ + UDP-N-acetyl-alpha-D-muramate | system | 1.3.1.98 | murB [WP_005839710.1] | -
UDP-N-acetylmuramatemdashL-alanine ligase;UDP-N-acetylmuramate--L-alanine ligase;UDP-N-acetylmuramoyl--L-alanine ligase | ATP + L-alanine + UDP-N-acetyl-alpha-D-muramate -> ADP + UDP-N-acetyl-alpha-D-muramoyl-L-alanine + H+ + phosphate | system | 6.3.2.8 | WP_005842951.1 | -

Genes: murI, MITSMUL_RS11615, murB, murA, WP_005842947.1, WP_005842951.1